modelKMX_Insulin (edkerk/pcSecYeastSpecies): Reactions with no subsystem (part 83 of 115)
Organism: an organism or community that the file does not name
17127 reactions and 738 genes.

15114. r_KLMA_30274_peptide_translation
   977 ATP + 1954 H2O + 977 GTP + 40 Val-tRNA(Val) + 25 Ile-tRNA(Ile) + 54 Leu-tRNA(Leu) + 2 Trp-tRNA(Trp) + 10 Met-tRNA(Met) + 3 Cys-tRNA(Cys) + 12 His-tRNA(His) + 11 Tyr-tRNA(Tyr) + 32 Ala-tRNA(Ala) + 22 Asn-tRNA(Asn) + 16 Gln-tRNA(Gln) + 41 Gly-tRNA(Gly) + 38 Lys-tRNA(Lys) + 21 Phe-tRNA(Phe) + 17 Pro-tRNA(Pro) + 46 Ser-tRNA(Ser) + 29 Thr-tRNA(Thr) + 27 Asp-tRNA(Asp) + 15 s_0428 + 27 s_0748 -> 1954 H+ + 977 ADP + 1954 phosphate + 977 GDP + 40 tRNA(Val), cytoplasmic + 25 tRNA(Ile), cytoplasmic + 54 tRNA(Leu), cytoplasmic + 2 tRNA(Trp), cytoplasmic + 10 tRNA(Met), cytoplasmic + 3 tRNA(Cys), cytoplasmic + 12 tRNA(His), cytoplasmic + 11 tRNA(Tyr), cytoplasmic + 32 tRNA(Ala), cytoplasmic + 22 tRNA(Asn), cytoplasmic + 16 tRNA(Gln), cytoplasmic + 41 tRNA(Gly), cytoplasmic + 38 tRNA(Lys), cytoplasmic + 21 tRNA(Phe), cytoplasmic + 17 tRNA(Pro), cytoplasmic + 46 tRNA(Ser), cytoplasmic + 29 tRNA(Thr), cytoplasmic + 27 tRNA(Asp), cytoplasmic + KLMA 30274 peptide + 15 s_1583 + 27 s_1591  (cytoplasm)

15115. r_KLMA_30275_peptide_translation
   785 ATP + 1570 H2O + 785 GTP + 22 Val-tRNA(Val) + 26 Ile-tRNA(Ile) + 36 Leu-tRNA(Leu) + 3 Trp-tRNA(Trp) + 12 Met-tRNA(Met) + 8 Cys-tRNA(Cys) + 16 His-tRNA(His) + 15 Tyr-tRNA(Tyr) + 31 Ala-tRNA(Ala) + 17 Asn-tRNA(Asn) + 10 Gln-tRNA(Gln) + 29 Gly-tRNA(Gly) + 27 Lys-tRNA(Lys) + 13 Phe-tRNA(Phe) + 17 Pro-tRNA(Pro) + 24 Ser-tRNA(Ser) + 26 Thr-tRNA(Thr) + 25 Asp-tRNA(Asp) + 13 s_0428 + 22 s_0748 -> 1570 H+ + 785 ADP + 1570 phosphate + 785 GDP + 22 tRNA(Val), cytoplasmic + 26 tRNA(Ile), cytoplasmic + 36 tRNA(Leu), cytoplasmic + 3 tRNA(Trp), cytoplasmic + 12 tRNA(Met), cytoplasmic + 8 tRNA(Cys), cytoplasmic + 16 tRNA(His), cytoplasmic + 15 tRNA(Tyr), cytoplasmic + 31 tRNA(Ala), cytoplasmic + 17 tRNA(Asn), cytoplasmic + 10 tRNA(Gln), cytoplasmic + 29 tRNA(Gly), cytoplasmic + 27 tRNA(Lys), cytoplasmic + 13 tRNA(Phe), cytoplasmic + 17 tRNA(Pro), cytoplasmic + 24 tRNA(Ser), cytoplasmic + 26 tRNA(Thr), cytoplasmic + 25 tRNA(Asp), cytoplasmic + KLMA 30275 peptide + 13 s_1583 + 22 s_1591  (cytoplasm)

15116. r_KLMA_30276_peptide_translation
   1169 ATP + 2338 H2O + 1169 GTP + 59 Val-tRNA(Val) + 55 Ile-tRNA(Ile) + 62 Leu-tRNA(Leu) + 14 Trp-tRNA(Trp) + 15 Met-tRNA(Met) + 11 Cys-tRNA(Cys) + 13 His-tRNA(His) + 22 Tyr-tRNA(Tyr) + 49 Ala-tRNA(Ala) + 14 Asn-tRNA(Asn) + 14 Gln-tRNA(Gln) + 42 Gly-tRNA(Gly) + 33 Lys-tRNA(Lys) + 23 Phe-tRNA(Phe) + 16 Pro-tRNA(Pro) + 49 Ser-tRNA(Ser) + 36 Thr-tRNA(Thr) + 14 Asp-tRNA(Asp) + 22 s_0428 + 21 s_0748 -> 2338 H+ + 1169 ADP + 2338 phosphate + 1169 GDP + 59 tRNA(Val), cytoplasmic + 55 tRNA(Ile), cytoplasmic + 62 tRNA(Leu), cytoplasmic + 14 tRNA(Trp), cytoplasmic + 15 tRNA(Met), cytoplasmic + 11 tRNA(Cys), cytoplasmic + 13 tRNA(His), cytoplasmic + 22 tRNA(Tyr), cytoplasmic + 49 tRNA(Ala), cytoplasmic + 14 tRNA(Asn), cytoplasmic + 14 tRNA(Gln), cytoplasmic + 42 tRNA(Gly), cytoplasmic + 33 tRNA(Lys), cytoplasmic + 23 tRNA(Phe), cytoplasmic + 16 tRNA(Pro), cytoplasmic + 49 tRNA(Ser), cytoplasmic + 36 tRNA(Thr), cytoplasmic + 14 tRNA(Asp), cytoplasmic + KLMA 30276 peptide + 22 s_1583 + 21 s_1591  (cytoplasm)

15117. r_KLMA_30281_peptide_translation
   1055 ATP + 2110 H2O + 1055 GTP + 40 Val-tRNA(Val) + 20 Ile-tRNA(Ile) + 54 Leu-tRNA(Leu) + 5 Trp-tRNA(Trp) + 10 Met-tRNA(Met) + 11 Cys-tRNA(Cys) + 13 His-tRNA(His) + 15 Tyr-tRNA(Tyr) + 31 Ala-tRNA(Ala) + 24 Asn-tRNA(Asn) + 21 Gln-tRNA(Gln) + 39 Gly-tRNA(Gly) + 33 Lys-tRNA(Lys) + 20 Phe-tRNA(Phe) + 31 Pro-tRNA(Pro) + 48 Ser-tRNA(Ser) + 35 Thr-tRNA(Thr) + 22 Asp-tRNA(Asp) + 17 s_0428 + 38 s_0748 -> 2110 H+ + 1055 ADP + 2110 phosphate + 1055 GDP + 40 tRNA(Val), cytoplasmic + 20 tRNA(Ile), cytoplasmic + 54 tRNA(Leu), cytoplasmic + 5 tRNA(Trp), cytoplasmic + 10 tRNA(Met), cytoplasmic + 11 tRNA(Cys), cytoplasmic + 13 tRNA(His), cytoplasmic + 15 tRNA(Tyr), cytoplasmic + 31 tRNA(Ala), cytoplasmic + 24 tRNA(Asn), cytoplasmic + 21 tRNA(Gln), cytoplasmic + 39 tRNA(Gly), cytoplasmic + 33 tRNA(Lys), cytoplasmic + 20 tRNA(Phe), cytoplasmic + 31 tRNA(Pro), cytoplasmic + 48 tRNA(Ser), cytoplasmic + 35 tRNA(Thr), cytoplasmic + 22 tRNA(Asp), cytoplasmic + KLMA 30281 peptide + 17 s_1583 + 38 s_1591  (cytoplasm)

15118. r_KLMA_30282_peptide_translation
   1031 ATP + 2062 H2O + 1031 GTP + 30 Val-tRNA(Val) + 26 Ile-tRNA(Ile) + 45 Leu-tRNA(Leu) + 4 Trp-tRNA(Trp) + 17 Met-tRNA(Met) + 8 Cys-tRNA(Cys) + 13 His-tRNA(His) + 16 Tyr-tRNA(Tyr) + 24 Ala-tRNA(Ala) + 27 Asn-tRNA(Asn) + 16 Gln-tRNA(Gln) + 25 Gly-tRNA(Gly) + 39 Lys-tRNA(Lys) + 21 Phe-tRNA(Phe) + 23 Pro-tRNA(Pro) + 53 Ser-tRNA(Ser) + 32 Thr-tRNA(Thr) + 30 Asp-tRNA(Asp) + 24 s_0428 + 42 s_0748 -> 2062 H+ + 1031 ADP + 2062 phosphate + 1031 GDP + 30 tRNA(Val), cytoplasmic + 26 tRNA(Ile), cytoplasmic + 45 tRNA(Leu), cytoplasmic + 4 tRNA(Trp), cytoplasmic + 17 tRNA(Met), cytoplasmic + 8 tRNA(Cys), cytoplasmic + 13 tRNA(His), cytoplasmic + 16 tRNA(Tyr), cytoplasmic + 24 tRNA(Ala), cytoplasmic + 27 tRNA(Asn), cytoplasmic + 16 tRNA(Gln), cytoplasmic + 25 tRNA(Gly), cytoplasmic + 39 tRNA(Lys), cytoplasmic + 21 tRNA(Phe), cytoplasmic + 23 tRNA(Pro), cytoplasmic + 53 tRNA(Ser), cytoplasmic + 32 tRNA(Thr), cytoplasmic + 30 tRNA(Asp), cytoplasmic + KLMA 30282 peptide + 24 s_1583 + 42 s_1591  (cytoplasm)

15119. r_KLMA_30292_peptide_translation
   457 ATP + 914 H2O + 457 GTP + 14 Val-tRNA(Val) + 16 Ile-tRNA(Ile) + 32 Leu-tRNA(Leu) + 2 Trp-tRNA(Trp) + 3 Met-tRNA(Met) + Cys-tRNA(Cys) + 4 His-tRNA(His) + 8 Tyr-tRNA(Tyr) + 9 Ala-tRNA(Ala) + 5 Asn-tRNA(Asn) + 9 Gln-tRNA(Gln) + 17 Gly-tRNA(Gly) + 19 Lys-tRNA(Lys) + 4 Phe-tRNA(Phe) + 15 Pro-tRNA(Pro) + 21 Ser-tRNA(Ser) + 11 Thr-tRNA(Thr) + 14 Asp-tRNA(Asp) + 10 s_0428 + 14 s_0748 -> 914 H+ + 457 ADP + 914 phosphate + 457 GDP + 14 tRNA(Val), cytoplasmic + 16 tRNA(Ile), cytoplasmic + 32 tRNA(Leu), cytoplasmic + 2 tRNA(Trp), cytoplasmic + 3 tRNA(Met), cytoplasmic + tRNA(Cys), cytoplasmic + 4 tRNA(His), cytoplasmic + 8 tRNA(Tyr), cytoplasmic + 9 tRNA(Ala), cytoplasmic + 5 tRNA(Asn), cytoplasmic + 9 tRNA(Gln), cytoplasmic + 17 tRNA(Gly), cytoplasmic + 19 tRNA(Lys), cytoplasmic + 4 tRNA(Phe), cytoplasmic + 15 tRNA(Pro), cytoplasmic + 21 tRNA(Ser), cytoplasmic + 11 tRNA(Thr), cytoplasmic + 14 tRNA(Asp), cytoplasmic + KLMA 30292 peptide + 10 s_1583 + 14 s_1591  (cytoplasm)

15120. r_KLMA_30295_peptide_translation
   985 ATP + 1970 H2O + 985 GTP + 25 Val-tRNA(Val) + 35 Ile-tRNA(Ile) + 53 Leu-tRNA(Leu) + 4 Trp-tRNA(Trp) + 14 Met-tRNA(Met) + 7 Cys-tRNA(Cys) + 13 His-tRNA(His) + 15 Tyr-tRNA(Tyr) + 23 Ala-tRNA(Ala) + 33 Asn-tRNA(Asn) + 16 Gln-tRNA(Gln) + 21 Gly-tRNA(Gly) + 39 Lys-tRNA(Lys) + 25 Phe-tRNA(Phe) + 23 Pro-tRNA(Pro) + 35 Ser-tRNA(Ser) + 28 Thr-tRNA(Thr) + 26 Asp-tRNA(Asp) + 19 s_0428 + 38 s_0748 -> 1970 H+ + 985 ADP + 1970 phosphate + 985 GDP + 25 tRNA(Val), cytoplasmic + 35 tRNA(Ile), cytoplasmic + 53 tRNA(Leu), cytoplasmic + 4 tRNA(Trp), cytoplasmic + 14 tRNA(Met), cytoplasmic + 7 tRNA(Cys), cytoplasmic + 13 tRNA(His), cytoplasmic + 15 tRNA(Tyr), cytoplasmic + 23 tRNA(Ala), cytoplasmic + 33 tRNA(Asn), cytoplasmic + 16 tRNA(Gln), cytoplasmic + 21 tRNA(Gly), cytoplasmic + 39 tRNA(Lys), cytoplasmic + 25 tRNA(Phe), cytoplasmic + 23 tRNA(Pro), cytoplasmic + 35 tRNA(Ser), cytoplasmic + 28 tRNA(Thr), cytoplasmic + 26 tRNA(Asp), cytoplasmic + KLMA 30295 peptide + 19 s_1583 + 38 s_1591  (cytoplasm)

15121. r_KLMA_30300_peptide_translation
   3133 ATP + 6266 H2O + 3133 GTP + 74 Val-tRNA(Val) + 72 Ile-tRNA(Ile) + 134 Leu-tRNA(Leu) + 19 Trp-tRNA(Trp) + 34 Met-tRNA(Met) + 5 Cys-tRNA(Cys) + 35 His-tRNA(His) + 43 Tyr-tRNA(Tyr) + 89 Ala-tRNA(Ala) + 87 Asn-tRNA(Asn) + 52 Gln-tRNA(Gln) + 99 Gly-tRNA(Gly) + 138 Lys-tRNA(Lys) + 55 Phe-tRNA(Phe) + 58 Pro-tRNA(Pro) + 132 Ser-tRNA(Ser) + 74 Thr-tRNA(Thr) + 112 Asp-tRNA(Asp) + 103 s_0428 + 151 s_0748 -> 6266 H+ + 3133 ADP + 6266 phosphate + 3133 GDP + 74 tRNA(Val), cytoplasmic + 72 tRNA(Ile), cytoplasmic + 134 tRNA(Leu), cytoplasmic + 19 tRNA(Trp), cytoplasmic + 34 tRNA(Met), cytoplasmic + 5 tRNA(Cys), cytoplasmic + 35 tRNA(His), cytoplasmic + 43 tRNA(Tyr), cytoplasmic + 89 tRNA(Ala), cytoplasmic + 87 tRNA(Asn), cytoplasmic + 52 tRNA(Gln), cytoplasmic + 99 tRNA(Gly), cytoplasmic + 138 tRNA(Lys), cytoplasmic + 55 tRNA(Phe), cytoplasmic + 58 tRNA(Pro), cytoplasmic + 132 tRNA(Ser), cytoplasmic + 74 tRNA(Thr), cytoplasmic + 112 tRNA(Asp), cytoplasmic + KLMA 30300 peptide + 103 s_1583 + 151 s_1591  (cytoplasm)

15122. r_KLMA_30302_peptide_translation
   2011 ATP + 4022 H2O + 2011 GTP + 63 Val-tRNA(Val) + 91 Ile-tRNA(Ile) + 124 Leu-tRNA(Leu) + 21 Trp-tRNA(Trp) + 26 Met-tRNA(Met) + 19 Cys-tRNA(Cys) + 23 His-tRNA(His) + 33 Tyr-tRNA(Tyr) + 55 Ala-tRNA(Ala) + 47 Asn-tRNA(Asn) + 42 Gln-tRNA(Gln) + 59 Gly-tRNA(Gly) + 44 Lys-tRNA(Lys) + 68 Phe-tRNA(Phe) + 37 Pro-tRNA(Pro) + 82 Ser-tRNA(Ser) + 55 Thr-tRNA(Thr) + 48 Asp-tRNA(Asp) + 33 s_0428 + 35 s_0748 -> 4022 H+ + 2011 ADP + 4022 phosphate + 2011 GDP + 63 tRNA(Val), cytoplasmic + 91 tRNA(Ile), cytoplasmic + 124 tRNA(Leu), cytoplasmic + 21 tRNA(Trp), cytoplasmic + 26 tRNA(Met), cytoplasmic + 19 tRNA(Cys), cytoplasmic + 23 tRNA(His), cytoplasmic + 33 tRNA(Tyr), cytoplasmic + 55 tRNA(Ala), cytoplasmic + 47 tRNA(Asn), cytoplasmic + 42 tRNA(Gln), cytoplasmic + 59 tRNA(Gly), cytoplasmic + 44 tRNA(Lys), cytoplasmic + 68 tRNA(Phe), cytoplasmic + 37 tRNA(Pro), cytoplasmic + 82 tRNA(Ser), cytoplasmic + 55 tRNA(Thr), cytoplasmic + 48 tRNA(Asp), cytoplasmic + KLMA 30302 peptide + 33 s_1583 + 35 s_1591  (cytoplasm)

15123. r_KLMA_30305_peptide_translation
   1453 ATP + 2906 H2O + 1453 GTP + 65 Val-tRNA(Val) + 62 Ile-tRNA(Ile) + 68 Leu-tRNA(Leu) + 13 Trp-tRNA(Trp) + 25 Met-tRNA(Met) + 10 Cys-tRNA(Cys) + 7 His-tRNA(His) + 35 Tyr-tRNA(Tyr) + 82 Ala-tRNA(Ala) + 19 Asn-tRNA(Asn) + 15 Gln-tRNA(Gln) + 53 Gly-tRNA(Gly) + 27 Lys-tRNA(Lys) + 34 Phe-tRNA(Phe) + 27 Pro-tRNA(Pro) + 60 Ser-tRNA(Ser) + 49 Thr-tRNA(Thr) + 26 Asp-tRNA(Asp) + 21 s_0428 + 28 s_0748 -> 2906 H+ + 1453 ADP + 2906 phosphate + 1453 GDP + 65 tRNA(Val), cytoplasmic + 62 tRNA(Ile), cytoplasmic + 68 tRNA(Leu), cytoplasmic + 13 tRNA(Trp), cytoplasmic + 25 tRNA(Met), cytoplasmic + 10 tRNA(Cys), cytoplasmic + 7 tRNA(His), cytoplasmic + 35 tRNA(Tyr), cytoplasmic + 82 tRNA(Ala), cytoplasmic + 19 tRNA(Asn), cytoplasmic + 15 tRNA(Gln), cytoplasmic + 53 tRNA(Gly), cytoplasmic + 27 tRNA(Lys), cytoplasmic + 34 tRNA(Phe), cytoplasmic + 27 tRNA(Pro), cytoplasmic + 60 tRNA(Ser), cytoplasmic + 49 tRNA(Thr), cytoplasmic + 26 tRNA(Asp), cytoplasmic + KLMA 30305 peptide + 21 s_1583 + 28 s_1591  (cytoplasm)

15124. r_KLMA_30310_peptide_translation
   989 ATP + 1978 H2O + 989 GTP + 37 Val-tRNA(Val) + 40 Ile-tRNA(Ile) + 60 Leu-tRNA(Leu) + 10 Trp-tRNA(Trp) + 12 Met-tRNA(Met) + 11 Cys-tRNA(Cys) + 5 His-tRNA(His) + 19 Tyr-tRNA(Tyr) + 42 Ala-tRNA(Ala) + 18 Asn-tRNA(Asn) + 10 Gln-tRNA(Gln) + 48 Gly-tRNA(Gly) + 22 Lys-tRNA(Lys) + 28 Phe-tRNA(Phe) + 19 Pro-tRNA(Pro) + 36 Ser-tRNA(Ser) + 28 Thr-tRNA(Thr) + 18 Asp-tRNA(Asp) + 19 s_0428 + 12 s_0748 -> 1978 H+ + 989 ADP + 1978 phosphate + 989 GDP + 37 tRNA(Val), cytoplasmic + 40 tRNA(Ile), cytoplasmic + 60 tRNA(Leu), cytoplasmic + 10 tRNA(Trp), cytoplasmic + 12 tRNA(Met), cytoplasmic + 11 tRNA(Cys), cytoplasmic + 5 tRNA(His), cytoplasmic + 19 tRNA(Tyr), cytoplasmic + 42 tRNA(Ala), cytoplasmic + 18 tRNA(Asn), cytoplasmic + 10 tRNA(Gln), cytoplasmic + 48 tRNA(Gly), cytoplasmic + 22 tRNA(Lys), cytoplasmic + 28 tRNA(Phe), cytoplasmic + 19 tRNA(Pro), cytoplasmic + 36 tRNA(Ser), cytoplasmic + 28 tRNA(Thr), cytoplasmic + 18 tRNA(Asp), cytoplasmic + KLMA 30310 peptide + 19 s_1583 + 12 s_1591  (cytoplasm)

15125. r_KLMA_30312_peptide_translation
   1563 ATP + 3126 H2O + 1563 GTP + 46 Val-tRNA(Val) + 49 Ile-tRNA(Ile) + 63 Leu-tRNA(Leu) + 10 Trp-tRNA(Trp) + 16 Met-tRNA(Met) + 7 Cys-tRNA(Cys) + 17 His-tRNA(His) + 21 Tyr-tRNA(Tyr) + 69 Ala-tRNA(Ala) + 44 Asn-tRNA(Asn) + 21 Gln-tRNA(Gln) + 73 Gly-tRNA(Gly) + 58 Lys-tRNA(Lys) + 32 Phe-tRNA(Phe) + 40 Pro-tRNA(Pro) + 41 Ser-tRNA(Ser) + 53 Thr-tRNA(Thr) + 48 Asp-tRNA(Asp) + 30 s_0428 + 43 s_0748 -> 3126 H+ + 1563 ADP + 3126 phosphate + 1563 GDP + 46 tRNA(Val), cytoplasmic + 49 tRNA(Ile), cytoplasmic + 63 tRNA(Leu), cytoplasmic + 10 tRNA(Trp), cytoplasmic + 16 tRNA(Met), cytoplasmic + 7 tRNA(Cys), cytoplasmic + 17 tRNA(His), cytoplasmic + 21 tRNA(Tyr), cytoplasmic + 69 tRNA(Ala), cytoplasmic + 44 tRNA(Asn), cytoplasmic + 21 tRNA(Gln), cytoplasmic + 73 tRNA(Gly), cytoplasmic + 58 tRNA(Lys), cytoplasmic + 32 tRNA(Phe), cytoplasmic + 40 tRNA(Pro), cytoplasmic + 41 tRNA(Ser), cytoplasmic + 53 tRNA(Thr), cytoplasmic + 48 tRNA(Asp), cytoplasmic + KLMA 30312 peptide + 30 s_1583 + 43 s_1591  (cytoplasm)

15126. r_KLMA_30314_peptide_translation
   3817 ATP + 7634 H2O + 3817 GTP + 117 Val-tRNA(Val) + 140 Ile-tRNA(Ile) + 224 Leu-tRNA(Leu) + 15 Trp-tRNA(Trp) + 45 Met-tRNA(Met) + 25 Cys-tRNA(Cys) + 51 His-tRNA(His) + 69 Tyr-tRNA(Tyr) + 103 Ala-tRNA(Ala) + 102 Asn-tRNA(Asn) + 58 Gln-tRNA(Gln) + 66 Gly-tRNA(Gly) + 138 Lys-tRNA(Lys) + 103 Phe-tRNA(Phe) + 62 Pro-tRNA(Pro) + 186 Ser-tRNA(Ser) + 104 Thr-tRNA(Thr) + 100 Asp-tRNA(Asp) + 84 s_0428 + 116 s_0748 -> 7634 H+ + 3817 ADP + 7634 phosphate + 3817 GDP + 117 tRNA(Val), cytoplasmic + 140 tRNA(Ile), cytoplasmic + 224 tRNA(Leu), cytoplasmic + 15 tRNA(Trp), cytoplasmic + 45 tRNA(Met), cytoplasmic + 25 tRNA(Cys), cytoplasmic + 51 tRNA(His), cytoplasmic + 69 tRNA(Tyr), cytoplasmic + 103 tRNA(Ala), cytoplasmic + 102 tRNA(Asn), cytoplasmic + 58 tRNA(Gln), cytoplasmic + 66 tRNA(Gly), cytoplasmic + 138 tRNA(Lys), cytoplasmic + 103 tRNA(Phe), cytoplasmic + 62 tRNA(Pro), cytoplasmic + 186 tRNA(Ser), cytoplasmic + 104 tRNA(Thr), cytoplasmic + 100 tRNA(Asp), cytoplasmic + KLMA 30314 peptide + 84 s_1583 + 116 s_1591  (cytoplasm)

15127. r_KLMA_30325_peptide_translation
   925 ATP + 1850 H2O + 925 GTP + 35 Val-tRNA(Val) + 26 Ile-tRNA(Ile) + 52 Leu-tRNA(Leu) + 3 Trp-tRNA(Trp) + 10 Met-tRNA(Met) + 7 Cys-tRNA(Cys) + 13 His-tRNA(His) + 15 Tyr-tRNA(Tyr) + 25 Ala-tRNA(Ala) + 26 Asn-tRNA(Asn) + 28 Gln-tRNA(Gln) + 26 Gly-tRNA(Gly) + 26 Lys-tRNA(Lys) + 18 Phe-tRNA(Phe) + 20 Pro-tRNA(Pro) + 36 Ser-tRNA(Ser) + 30 Thr-tRNA(Thr) + 26 Asp-tRNA(Asp) + 20 s_0428 + 20 s_0748 -> 1850 H+ + 925 ADP + 1850 phosphate + 925 GDP + 35 tRNA(Val), cytoplasmic + 26 tRNA(Ile), cytoplasmic + 52 tRNA(Leu), cytoplasmic + 3 tRNA(Trp), cytoplasmic + 10 tRNA(Met), cytoplasmic + 7 tRNA(Cys), cytoplasmic + 13 tRNA(His), cytoplasmic + 15 tRNA(Tyr), cytoplasmic + 25 tRNA(Ala), cytoplasmic + 26 tRNA(Asn), cytoplasmic + 28 tRNA(Gln), cytoplasmic + 26 tRNA(Gly), cytoplasmic + 26 tRNA(Lys), cytoplasmic + 18 tRNA(Phe), cytoplasmic + 20 tRNA(Pro), cytoplasmic + 36 tRNA(Ser), cytoplasmic + 30 tRNA(Thr), cytoplasmic + 26 tRNA(Asp), cytoplasmic + KLMA 30325 peptide + 20 s_1583 + 20 s_1591  (cytoplasm)

15128. r_KLMA_30327_peptide_translation
   1437 ATP + 2874 H2O + 1437 GTP + 57 Val-tRNA(Val) + 55 Ile-tRNA(Ile) + 68 Leu-tRNA(Leu) + 6 Trp-tRNA(Trp) + 16 Met-tRNA(Met) + 8 Cys-tRNA(Cys) + 19 His-tRNA(His) + 19 Tyr-tRNA(Tyr) + 48 Ala-tRNA(Ala) + 32 Asn-tRNA(Asn) + 19 Gln-tRNA(Gln) + 35 Gly-tRNA(Gly) + 53 Lys-tRNA(Lys) + 30 Phe-tRNA(Phe) + 37 Pro-tRNA(Pro) + 57 Ser-tRNA(Ser) + 38 Thr-tRNA(Thr) + 39 Asp-tRNA(Asp) + 42 s_0428 + 40 s_0748 -> 2874 H+ + 1437 ADP + 2874 phosphate + 1437 GDP + 57 tRNA(Val), cytoplasmic + 55 tRNA(Ile), cytoplasmic + 68 tRNA(Leu), cytoplasmic + 6 tRNA(Trp), cytoplasmic + 16 tRNA(Met), cytoplasmic + 8 tRNA(Cys), cytoplasmic + 19 tRNA(His), cytoplasmic + 19 tRNA(Tyr), cytoplasmic + 48 tRNA(Ala), cytoplasmic + 32 tRNA(Asn), cytoplasmic + 19 tRNA(Gln), cytoplasmic + 35 tRNA(Gly), cytoplasmic + 53 tRNA(Lys), cytoplasmic + 30 tRNA(Phe), cytoplasmic + 37 tRNA(Pro), cytoplasmic + 57 tRNA(Ser), cytoplasmic + 38 tRNA(Thr), cytoplasmic + 39 tRNA(Asp), cytoplasmic + KLMA 30327 peptide + 42 s_1583 + 40 s_1591  (cytoplasm)

15129. r_KLMA_30341_peptide_translation
   1465 ATP + 2930 H2O + 1465 GTP + 47 Val-tRNA(Val) + 40 Ile-tRNA(Ile) + 67 Leu-tRNA(Leu) + 19 Trp-tRNA(Trp) + 16 Met-tRNA(Met) + 17 Cys-tRNA(Cys) + 20 His-tRNA(His) + 43 Tyr-tRNA(Tyr) + 44 Ala-tRNA(Ala) + 32 Asn-tRNA(Asn) + 18 Gln-tRNA(Gln) + 42 Gly-tRNA(Gly) + 50 Lys-tRNA(Lys) + 37 Phe-tRNA(Phe) + 36 Pro-tRNA(Pro) + 46 Ser-tRNA(Ser) + 46 Thr-tRNA(Thr) + 32 Asp-tRNA(Asp) + 28 s_0428 + 52 s_0748 -> 2930 H+ + 1465 ADP + 2930 phosphate + 1465 GDP + 47 tRNA(Val), cytoplasmic + 40 tRNA(Ile), cytoplasmic + 67 tRNA(Leu), cytoplasmic + 19 tRNA(Trp), cytoplasmic + 16 tRNA(Met), cytoplasmic + 17 tRNA(Cys), cytoplasmic + 20 tRNA(His), cytoplasmic + 43 tRNA(Tyr), cytoplasmic + 44 tRNA(Ala), cytoplasmic + 32 tRNA(Asn), cytoplasmic + 18 tRNA(Gln), cytoplasmic + 42 tRNA(Gly), cytoplasmic + 50 tRNA(Lys), cytoplasmic + 37 tRNA(Phe), cytoplasmic + 36 tRNA(Pro), cytoplasmic + 46 tRNA(Ser), cytoplasmic + 46 tRNA(Thr), cytoplasmic + 32 tRNA(Asp), cytoplasmic + KLMA 30341 peptide + 28 s_1583 + 52 s_1591  (cytoplasm)

15130. r_KLMA_30348_peptide_translation
   621 ATP + 1242 H2O + 621 GTP + 23 Val-tRNA(Val) + 20 Ile-tRNA(Ile) + 25 Leu-tRNA(Leu) + 6 Trp-tRNA(Trp) + 13 Met-tRNA(Met) + 6 Cys-tRNA(Cys) + 8 His-tRNA(His) + 11 Tyr-tRNA(Tyr) + 35 Ala-tRNA(Ala) + 12 Asn-tRNA(Asn) + 9 Gln-tRNA(Gln) + 27 Gly-tRNA(Gly) + 9 Lys-tRNA(Lys) + 21 Phe-tRNA(Phe) + 19 Pro-tRNA(Pro) + 16 Ser-tRNA(Ser) + 14 Thr-tRNA(Thr) + 7 Asp-tRNA(Asp) + 13 s_0428 + 16 s_0748 -> 1242 H+ + 621 ADP + 1242 phosphate + 621 GDP + 23 tRNA(Val), cytoplasmic + 20 tRNA(Ile), cytoplasmic + 25 tRNA(Leu), cytoplasmic + 6 tRNA(Trp), cytoplasmic + 13 tRNA(Met), cytoplasmic + 6 tRNA(Cys), cytoplasmic + 8 tRNA(His), cytoplasmic + 11 tRNA(Tyr), cytoplasmic + 35 tRNA(Ala), cytoplasmic + 12 tRNA(Asn), cytoplasmic + 9 tRNA(Gln), cytoplasmic + 27 tRNA(Gly), cytoplasmic + 9 tRNA(Lys), cytoplasmic + 21 tRNA(Phe), cytoplasmic + 19 tRNA(Pro), cytoplasmic + 16 tRNA(Ser), cytoplasmic + 14 tRNA(Thr), cytoplasmic + 7 tRNA(Asp), cytoplasmic + KLMA 30348 peptide + 13 s_1583 + 16 s_1591  (cytoplasm)

15131. r_KLMA_30349_peptide_translation
   917 ATP + 1834 H2O + 917 GTP + 24 Val-tRNA(Val) + 26 Ile-tRNA(Ile) + 27 Leu-tRNA(Leu) + 12 Trp-tRNA(Trp) + 6 Met-tRNA(Met) + 8 Cys-tRNA(Cys) + 12 His-tRNA(His) + 26 Tyr-tRNA(Tyr) + 21 Ala-tRNA(Ala) + 27 Asn-tRNA(Asn) + 12 Gln-tRNA(Gln) + 26 Gly-tRNA(Gly) + 32 Lys-tRNA(Lys) + 33 Phe-tRNA(Phe) + 29 Pro-tRNA(Pro) + 29 Ser-tRNA(Ser) + 23 Thr-tRNA(Thr) + 34 Asp-tRNA(Asp) + 20 s_0428 + 31 s_0748 -> 1834 H+ + 917 ADP + 1834 phosphate + 917 GDP + 24 tRNA(Val), cytoplasmic + 26 tRNA(Ile), cytoplasmic + 27 tRNA(Leu), cytoplasmic + 12 tRNA(Trp), cytoplasmic + 6 tRNA(Met), cytoplasmic + 8 tRNA(Cys), cytoplasmic + 12 tRNA(His), cytoplasmic + 26 tRNA(Tyr), cytoplasmic + 21 tRNA(Ala), cytoplasmic + 27 tRNA(Asn), cytoplasmic + 12 tRNA(Gln), cytoplasmic + 26 tRNA(Gly), cytoplasmic + 32 tRNA(Lys), cytoplasmic + 33 tRNA(Phe), cytoplasmic + 29 tRNA(Pro), cytoplasmic + 29 tRNA(Ser), cytoplasmic + 23 tRNA(Thr), cytoplasmic + 34 tRNA(Asp), cytoplasmic + KLMA 30349 peptide + 20 s_1583 + 31 s_1591  (cytoplasm)

15132. r_KLMA_30352_peptide_translation
   1657 ATP + 3314 H2O + 1657 GTP + 53 Val-tRNA(Val) + 75 Ile-tRNA(Ile) + 77 Leu-tRNA(Leu) + 8 Trp-tRNA(Trp) + 18 Met-tRNA(Met) + 15 Cys-tRNA(Cys) + 9 His-tRNA(His) + 36 Tyr-tRNA(Tyr) + 41 Ala-tRNA(Ala) + 57 Asn-tRNA(Asn) + 20 Gln-tRNA(Gln) + 55 Gly-tRNA(Gly) + 34 Lys-tRNA(Lys) + 57 Phe-tRNA(Phe) + 27 Pro-tRNA(Pro) + 89 Ser-tRNA(Ser) + 39 Thr-tRNA(Thr) + 43 Asp-tRNA(Asp) + 45 s_0428 + 30 s_0748 -> 3314 H+ + 1657 ADP + 3314 phosphate + 1657 GDP + 53 tRNA(Val), cytoplasmic + 75 tRNA(Ile), cytoplasmic + 77 tRNA(Leu), cytoplasmic + 8 tRNA(Trp), cytoplasmic + 18 tRNA(Met), cytoplasmic + 15 tRNA(Cys), cytoplasmic + 9 tRNA(His), cytoplasmic + 36 tRNA(Tyr), cytoplasmic + 41 tRNA(Ala), cytoplasmic + 57 tRNA(Asn), cytoplasmic + 20 tRNA(Gln), cytoplasmic + 55 tRNA(Gly), cytoplasmic + 34 tRNA(Lys), cytoplasmic + 57 tRNA(Phe), cytoplasmic + 27 tRNA(Pro), cytoplasmic + 89 tRNA(Ser), cytoplasmic + 39 tRNA(Thr), cytoplasmic + 43 tRNA(Asp), cytoplasmic + KLMA 30352 peptide + 45 s_1583 + 30 s_1591  (cytoplasm)

15133. r_KLMA_30357_peptide_translation
   695 ATP + 1390 H2O + 695 GTP + 24 Val-tRNA(Val) + 25 Ile-tRNA(Ile) + 40 Leu-tRNA(Leu) + 3 Trp-tRNA(Trp) + 6 Met-tRNA(Met) + 4 Cys-tRNA(Cys) + 4 His-tRNA(His) + 13 Tyr-tRNA(Tyr) + 29 Ala-tRNA(Ala) + 18 Asn-tRNA(Asn) + 8 Gln-tRNA(Gln) + 22 Gly-tRNA(Gly) + 31 Lys-tRNA(Lys) + 15 Phe-tRNA(Phe) + 11 Pro-tRNA(Pro) + 30 Ser-tRNA(Ser) + 23 Thr-tRNA(Thr) + 10 Asp-tRNA(Asp) + 14 s_0428 + 17 s_0748 -> 1390 H+ + 695 ADP + 1390 phosphate + 695 GDP + 24 tRNA(Val), cytoplasmic + 25 tRNA(Ile), cytoplasmic + 40 tRNA(Leu), cytoplasmic + 3 tRNA(Trp), cytoplasmic + 6 tRNA(Met), cytoplasmic + 4 tRNA(Cys), cytoplasmic + 4 tRNA(His), cytoplasmic + 13 tRNA(Tyr), cytoplasmic + 29 tRNA(Ala), cytoplasmic + 18 tRNA(Asn), cytoplasmic + 8 tRNA(Gln), cytoplasmic + 22 tRNA(Gly), cytoplasmic + 31 tRNA(Lys), cytoplasmic + 15 tRNA(Phe), cytoplasmic + 11 tRNA(Pro), cytoplasmic + 30 tRNA(Ser), cytoplasmic + 23 tRNA(Thr), cytoplasmic + 10 tRNA(Asp), cytoplasmic + KLMA 30357 peptide + 14 s_1583 + 17 s_1591  (cytoplasm)

15134. r_KLMA_30365_peptide_translation
   689 ATP + 1378 H2O + 689 GTP + 23 Val-tRNA(Val) + 25 Ile-tRNA(Ile) + 31 Leu-tRNA(Leu) + 2 Trp-tRNA(Trp) + 5 Met-tRNA(Met) + 2 Cys-tRNA(Cys) + 4 His-tRNA(His) + 14 Tyr-tRNA(Tyr) + 25 Ala-tRNA(Ala) + 13 Asn-tRNA(Asn) + 8 Gln-tRNA(Gln) + 26 Gly-tRNA(Gly) + 30 Lys-tRNA(Lys) + 17 Phe-tRNA(Phe) + 19 Pro-tRNA(Pro) + 24 Ser-tRNA(Ser) + 12 Thr-tRNA(Thr) + 24 Asp-tRNA(Asp) + 14 s_0428 + 26 s_0748 -> 1378 H+ + 689 ADP + 1378 phosphate + 689 GDP + 23 tRNA(Val), cytoplasmic + 25 tRNA(Ile), cytoplasmic + 31 tRNA(Leu), cytoplasmic + 2 tRNA(Trp), cytoplasmic + 5 tRNA(Met), cytoplasmic + 2 tRNA(Cys), cytoplasmic + 4 tRNA(His), cytoplasmic + 14 tRNA(Tyr), cytoplasmic + 25 tRNA(Ala), cytoplasmic + 13 tRNA(Asn), cytoplasmic + 8 tRNA(Gln), cytoplasmic + 26 tRNA(Gly), cytoplasmic + 30 tRNA(Lys), cytoplasmic + 17 tRNA(Phe), cytoplasmic + 19 tRNA(Pro), cytoplasmic + 24 tRNA(Ser), cytoplasmic + 12 tRNA(Thr), cytoplasmic + 24 tRNA(Asp), cytoplasmic + KLMA 30365 peptide + 14 s_1583 + 26 s_1591  (cytoplasm)

15135. r_KLMA_30370_peptide_translation
   1405 ATP + 2810 H2O + 1405 GTP + 49 Val-tRNA(Val) + 39 Ile-tRNA(Ile) + 62 Leu-tRNA(Leu) + 9 Trp-tRNA(Trp) + 22 Met-tRNA(Met) + 6 Cys-tRNA(Cys) + 19 His-tRNA(His) + 30 Tyr-tRNA(Tyr) + 50 Ala-tRNA(Ala) + 39 Asn-tRNA(Asn) + 20 Gln-tRNA(Gln) + 43 Gly-tRNA(Gly) + 42 Lys-tRNA(Lys) + 35 Phe-tRNA(Phe) + 31 Pro-tRNA(Pro) + 31 Ser-tRNA(Ser) + 33 Thr-tRNA(Thr) + 52 Asp-tRNA(Asp) + 44 s_0428 + 46 s_0748 -> 2810 H+ + 1405 ADP + 2810 phosphate + 1405 GDP + 49 tRNA(Val), cytoplasmic + 39 tRNA(Ile), cytoplasmic + 62 tRNA(Leu), cytoplasmic + 9 tRNA(Trp), cytoplasmic + 22 tRNA(Met), cytoplasmic + 6 tRNA(Cys), cytoplasmic + 19 tRNA(His), cytoplasmic + 30 tRNA(Tyr), cytoplasmic + 50 tRNA(Ala), cytoplasmic + 39 tRNA(Asn), cytoplasmic + 20 tRNA(Gln), cytoplasmic + 43 tRNA(Gly), cytoplasmic + 42 tRNA(Lys), cytoplasmic + 35 tRNA(Phe), cytoplasmic + 31 tRNA(Pro), cytoplasmic + 31 tRNA(Ser), cytoplasmic + 33 tRNA(Thr), cytoplasmic + 52 tRNA(Asp), cytoplasmic + KLMA 30370 peptide + 44 s_1583 + 46 s_1591  (cytoplasm)

15136. r_KLMA_30378_peptide_translation
   1533 ATP + 3066 H2O + 1533 GTP + 56 Val-tRNA(Val) + 57 Ile-tRNA(Ile) + 72 Leu-tRNA(Leu) + 20 Trp-tRNA(Trp) + 21 Met-tRNA(Met) + 4 Cys-tRNA(Cys) + 13 His-tRNA(His) + 42 Tyr-tRNA(Tyr) + 62 Ala-tRNA(Ala) + 21 Asn-tRNA(Asn) + 15 Gln-tRNA(Gln) + 48 Gly-tRNA(Gly) + 42 Lys-tRNA(Lys) + 56 Phe-tRNA(Phe) + 26 Pro-tRNA(Pro) + 66 Ser-tRNA(Ser) + 42 Thr-tRNA(Thr) + 41 Asp-tRNA(Asp) + 28 s_0428 + 34 s_0748 -> 3066 H+ + 1533 ADP + 3066 phosphate + 1533 GDP + 56 tRNA(Val), cytoplasmic + 57 tRNA(Ile), cytoplasmic + 72 tRNA(Leu), cytoplasmic + 20 tRNA(Trp), cytoplasmic + 21 tRNA(Met), cytoplasmic + 4 tRNA(Cys), cytoplasmic + 13 tRNA(His), cytoplasmic + 42 tRNA(Tyr), cytoplasmic + 62 tRNA(Ala), cytoplasmic + 21 tRNA(Asn), cytoplasmic + 15 tRNA(Gln), cytoplasmic + 48 tRNA(Gly), cytoplasmic + 42 tRNA(Lys), cytoplasmic + 56 tRNA(Phe), cytoplasmic + 26 tRNA(Pro), cytoplasmic + 66 tRNA(Ser), cytoplasmic + 42 tRNA(Thr), cytoplasmic + 41 tRNA(Asp), cytoplasmic + KLMA 30378 peptide + 28 s_1583 + 34 s_1591  (cytoplasm)

15137. r_KLMA_30398_peptide_translation
   499 ATP + 998 H2O + 499 GTP + 25 Val-tRNA(Val) + 9 Ile-tRNA(Ile) + 24 Leu-tRNA(Leu) + 5 Trp-tRNA(Trp) + 3 Met-tRNA(Met) + 3 Cys-tRNA(Cys) + 4 His-tRNA(His) + 8 Tyr-tRNA(Tyr) + 21 Ala-tRNA(Ala) + 8 Asn-tRNA(Asn) + 4 Gln-tRNA(Gln) + 14 Gly-tRNA(Gly) + 17 Lys-tRNA(Lys) + 6 Phe-tRNA(Phe) + 11 Pro-tRNA(Pro) + 17 Ser-tRNA(Ser) + 23 Thr-tRNA(Thr) + 22 Asp-tRNA(Asp) + 9 s_0428 + 16 s_0748 -> 998 H+ + 499 ADP + 998 phosphate + 499 GDP + 25 tRNA(Val), cytoplasmic + 9 tRNA(Ile), cytoplasmic + 24 tRNA(Leu), cytoplasmic + 5 tRNA(Trp), cytoplasmic + 3 tRNA(Met), cytoplasmic + 3 tRNA(Cys), cytoplasmic + 4 tRNA(His), cytoplasmic + 8 tRNA(Tyr), cytoplasmic + 21 tRNA(Ala), cytoplasmic + 8 tRNA(Asn), cytoplasmic + 4 tRNA(Gln), cytoplasmic + 14 tRNA(Gly), cytoplasmic + 17 tRNA(Lys), cytoplasmic + 6 tRNA(Phe), cytoplasmic + 11 tRNA(Pro), cytoplasmic + 17 tRNA(Ser), cytoplasmic + 23 tRNA(Thr), cytoplasmic + 22 tRNA(Asp), cytoplasmic + KLMA 30398 peptide + 9 s_1583 + 16 s_1591  (cytoplasm)

15138. r_KLMA_30403_peptide_translation
   1729 ATP + 3458 H2O + 1729 GTP + 59 Val-tRNA(Val) + 38 Ile-tRNA(Ile) + 78 Leu-tRNA(Leu) + 21 Trp-tRNA(Trp) + 20 Met-tRNA(Met) + 5 Cys-tRNA(Cys) + 15 His-tRNA(His) + 29 Tyr-tRNA(Tyr) + 66 Ala-tRNA(Ala) + 41 Asn-tRNA(Asn) + 27 Gln-tRNA(Gln) + 42 Gly-tRNA(Gly) + 70 Lys-tRNA(Lys) + 44 Phe-tRNA(Phe) + 30 Pro-tRNA(Pro) + 61 Ser-tRNA(Ser) + 65 Thr-tRNA(Thr) + 64 Asp-tRNA(Asp) + 28 s_0428 + 61 s_0748 -> 3458 H+ + 1729 ADP + 3458 phosphate + 1729 GDP + 59 tRNA(Val), cytoplasmic + 38 tRNA(Ile), cytoplasmic + 78 tRNA(Leu), cytoplasmic + 21 tRNA(Trp), cytoplasmic + 20 tRNA(Met), cytoplasmic + 5 tRNA(Cys), cytoplasmic + 15 tRNA(His), cytoplasmic + 29 tRNA(Tyr), cytoplasmic + 66 tRNA(Ala), cytoplasmic + 41 tRNA(Asn), cytoplasmic + 27 tRNA(Gln), cytoplasmic + 42 tRNA(Gly), cytoplasmic + 70 tRNA(Lys), cytoplasmic + 44 tRNA(Phe), cytoplasmic + 30 tRNA(Pro), cytoplasmic + 61 tRNA(Ser), cytoplasmic + 65 tRNA(Thr), cytoplasmic + 64 tRNA(Asp), cytoplasmic + KLMA 30403 peptide + 28 s_1583 + 61 s_1591  (cytoplasm)

15139. r_KLMA_30405_peptide_translation
   499 ATP + 998 H2O + 499 GTP + 17 Val-tRNA(Val) + 22 Ile-tRNA(Ile) + 17 Leu-tRNA(Leu) + 3 Trp-tRNA(Trp) + 8 Met-tRNA(Met) + 4 Cys-tRNA(Cys) + 5 His-tRNA(His) + 9 Tyr-tRNA(Tyr) + 13 Ala-tRNA(Ala) + 14 Asn-tRNA(Asn) + 6 Gln-tRNA(Gln) + 13 Gly-tRNA(Gly) + 25 Lys-tRNA(Lys) + 12 Phe-tRNA(Phe) + 7 Pro-tRNA(Pro) + 19 Ser-tRNA(Ser) + 9 Thr-tRNA(Thr) + 20 Asp-tRNA(Asp) + 10 s_0428 + 16 s_0748 -> 998 H+ + 499 ADP + 998 phosphate + 499 GDP + 17 tRNA(Val), cytoplasmic + 22 tRNA(Ile), cytoplasmic + 17 tRNA(Leu), cytoplasmic + 3 tRNA(Trp), cytoplasmic + 8 tRNA(Met), cytoplasmic + 4 tRNA(Cys), cytoplasmic + 5 tRNA(His), cytoplasmic + 9 tRNA(Tyr), cytoplasmic + 13 tRNA(Ala), cytoplasmic + 14 tRNA(Asn), cytoplasmic + 6 tRNA(Gln), cytoplasmic + 13 tRNA(Gly), cytoplasmic + 25 tRNA(Lys), cytoplasmic + 12 tRNA(Phe), cytoplasmic + 7 tRNA(Pro), cytoplasmic + 19 tRNA(Ser), cytoplasmic + 9 tRNA(Thr), cytoplasmic + 20 tRNA(Asp), cytoplasmic + KLMA 30405 peptide + 10 s_1583 + 16 s_1591  (cytoplasm)

15140. r_KLMA_30412_peptide_translation
   593 ATP + 1186 H2O + 593 GTP + 17 Val-tRNA(Val) + 21 Ile-tRNA(Ile) + 42 Leu-tRNA(Leu) + 7 Trp-tRNA(Trp) + 4 Met-tRNA(Met) + 3 Cys-tRNA(Cys) + 8 His-tRNA(His) + 15 Tyr-tRNA(Tyr) + 16 Ala-tRNA(Ala) + 9 Asn-tRNA(Asn) + 5 Gln-tRNA(Gln) + 16 Gly-tRNA(Gly) + 8 Lys-tRNA(Lys) + 23 Phe-tRNA(Phe) + 15 Pro-tRNA(Pro) + 29 Ser-tRNA(Ser) + 16 Thr-tRNA(Thr) + 15 Asp-tRNA(Asp) + 16 s_0428 + 11 s_0748 -> 1186 H+ + 593 ADP + 1186 phosphate + 593 GDP + 17 tRNA(Val), cytoplasmic + 21 tRNA(Ile), cytoplasmic + 42 tRNA(Leu), cytoplasmic + 7 tRNA(Trp), cytoplasmic + 4 tRNA(Met), cytoplasmic + 3 tRNA(Cys), cytoplasmic + 8 tRNA(His), cytoplasmic + 15 tRNA(Tyr), cytoplasmic + 16 tRNA(Ala), cytoplasmic + 9 tRNA(Asn), cytoplasmic + 5 tRNA(Gln), cytoplasmic + 16 tRNA(Gly), cytoplasmic + 8 tRNA(Lys), cytoplasmic + 23 tRNA(Phe), cytoplasmic + 15 tRNA(Pro), cytoplasmic + 29 tRNA(Ser), cytoplasmic + 16 tRNA(Thr), cytoplasmic + 15 tRNA(Asp), cytoplasmic + KLMA 30412 peptide + 16 s_1583 + 11 s_1591  (cytoplasm)

15141. r_KLMA_30418_peptide_translation
   1043 ATP + 2086 H2O + 1043 GTP + 38 Val-tRNA(Val) + 38 Ile-tRNA(Ile) + 48 Leu-tRNA(Leu) + 12 Trp-tRNA(Trp) + 10 Met-tRNA(Met) + 7 Cys-tRNA(Cys) + 22 His-tRNA(His) + 19 Tyr-tRNA(Tyr) + 38 Ala-tRNA(Ala) + 21 Asn-tRNA(Asn) + 30 Gln-tRNA(Gln) + 28 Gly-tRNA(Gly) + 26 Lys-tRNA(Lys) + 26 Phe-tRNA(Phe) + 18 Pro-tRNA(Pro) + 33 Ser-tRNA(Ser) + 34 Thr-tRNA(Thr) + 29 Asp-tRNA(Asp) + 24 s_0428 + 20 s_0748 -> 2086 H+ + 1043 ADP + 2086 phosphate + 1043 GDP + 38 tRNA(Val), cytoplasmic + 38 tRNA(Ile), cytoplasmic + 48 tRNA(Leu), cytoplasmic + 12 tRNA(Trp), cytoplasmic + 10 tRNA(Met), cytoplasmic + 7 tRNA(Cys), cytoplasmic + 22 tRNA(His), cytoplasmic + 19 tRNA(Tyr), cytoplasmic + 38 tRNA(Ala), cytoplasmic + 21 tRNA(Asn), cytoplasmic + 30 tRNA(Gln), cytoplasmic + 28 tRNA(Gly), cytoplasmic + 26 tRNA(Lys), cytoplasmic + 26 tRNA(Phe), cytoplasmic + 18 tRNA(Pro), cytoplasmic + 33 tRNA(Ser), cytoplasmic + 34 tRNA(Thr), cytoplasmic + 29 tRNA(Asp), cytoplasmic + KLMA 30418 peptide + 24 s_1583 + 20 s_1591  (cytoplasm)

15142. r_KLMA_30421_peptide_translation
   1283 ATP + 2566 H2O + 1283 GTP + 60 Val-tRNA(Val) + 35 Ile-tRNA(Ile) + 60 Leu-tRNA(Leu) + 8 Trp-tRNA(Trp) + 14 Met-tRNA(Met) + 13 Cys-tRNA(Cys) + 11 His-tRNA(His) + 23 Tyr-tRNA(Tyr) + 49 Ala-tRNA(Ala) + 41 Asn-tRNA(Asn) + 27 Gln-tRNA(Gln) + 48 Gly-tRNA(Gly) + 37 Lys-tRNA(Lys) + 30 Phe-tRNA(Phe) + 28 Pro-tRNA(Pro) + 53 Ser-tRNA(Ser) + 27 Thr-tRNA(Thr) + 25 Asp-tRNA(Asp) + 18 s_0428 + 34 s_0748 -> 2566 H+ + 1283 ADP + 2566 phosphate + 1283 GDP + 60 tRNA(Val), cytoplasmic + 35 tRNA(Ile), cytoplasmic + 60 tRNA(Leu), cytoplasmic + 8 tRNA(Trp), cytoplasmic + 14 tRNA(Met), cytoplasmic + 13 tRNA(Cys), cytoplasmic + 11 tRNA(His), cytoplasmic + 23 tRNA(Tyr), cytoplasmic + 49 tRNA(Ala), cytoplasmic + 41 tRNA(Asn), cytoplasmic + 27 tRNA(Gln), cytoplasmic + 48 tRNA(Gly), cytoplasmic + 37 tRNA(Lys), cytoplasmic + 30 tRNA(Phe), cytoplasmic + 28 tRNA(Pro), cytoplasmic + 53 tRNA(Ser), cytoplasmic + 27 tRNA(Thr), cytoplasmic + 25 tRNA(Asp), cytoplasmic + KLMA 30421 peptide + 18 s_1583 + 34 s_1591  (cytoplasm)

15143. r_KLMA_30424_peptide_translation
   1153 ATP + 2306 H2O + 1153 GTP + 40 Val-tRNA(Val) + 31 Ile-tRNA(Ile) + 51 Leu-tRNA(Leu) + 5 Trp-tRNA(Trp) + 6 Met-tRNA(Met) + 5 Cys-tRNA(Cys) + 10 His-tRNA(His) + 31 Tyr-tRNA(Tyr) + 47 Ala-tRNA(Ala) + 35 Asn-tRNA(Asn) + 21 Gln-tRNA(Gln) + 45 Gly-tRNA(Gly) + 39 Lys-tRNA(Lys) + 28 Phe-tRNA(Phe) + 29 Pro-tRNA(Pro) + 43 Ser-tRNA(Ser) + 29 Thr-tRNA(Thr) + 27 Asp-tRNA(Asp) + 20 s_0428 + 34 s_0748 -> 2306 H+ + 1153 ADP + 2306 phosphate + 1153 GDP + 40 tRNA(Val), cytoplasmic + 31 tRNA(Ile), cytoplasmic + 51 tRNA(Leu), cytoplasmic + 5 tRNA(Trp), cytoplasmic + 6 tRNA(Met), cytoplasmic + 5 tRNA(Cys), cytoplasmic + 10 tRNA(His), cytoplasmic + 31 tRNA(Tyr), cytoplasmic + 47 tRNA(Ala), cytoplasmic + 35 tRNA(Asn), cytoplasmic + 21 tRNA(Gln), cytoplasmic + 45 tRNA(Gly), cytoplasmic + 39 tRNA(Lys), cytoplasmic + 28 tRNA(Phe), cytoplasmic + 29 tRNA(Pro), cytoplasmic + 43 tRNA(Ser), cytoplasmic + 29 tRNA(Thr), cytoplasmic + 27 tRNA(Asp), cytoplasmic + KLMA 30424 peptide + 20 s_1583 + 34 s_1591  (cytoplasm)

15144. r_KLMA_30426_peptide_translation
   1159 ATP + 2318 H2O + 1159 GTP + 39 Val-tRNA(Val) + 36 Ile-tRNA(Ile) + 64 Leu-tRNA(Leu) + 6 Trp-tRNA(Trp) + 12 Met-tRNA(Met) + 11 Cys-tRNA(Cys) + 15 His-tRNA(His) + 29 Tyr-tRNA(Tyr) + 31 Ala-tRNA(Ala) + 14 Asn-tRNA(Asn) + 17 Gln-tRNA(Gln) + 49 Gly-tRNA(Gly) + 48 Lys-tRNA(Lys) + 28 Phe-tRNA(Phe) + 26 Pro-tRNA(Pro) + 46 Ser-tRNA(Ser) + 30 Thr-tRNA(Thr) + 29 Asp-tRNA(Asp) + 17 s_0428 + 32 s_0748 -> 2318 H+ + 1159 ADP + 2318 phosphate + 1159 GDP + 39 tRNA(Val), cytoplasmic + 36 tRNA(Ile), cytoplasmic + 64 tRNA(Leu), cytoplasmic + 6 tRNA(Trp), cytoplasmic + 12 tRNA(Met), cytoplasmic + 11 tRNA(Cys), cytoplasmic + 15 tRNA(His), cytoplasmic + 29 tRNA(Tyr), cytoplasmic + 31 tRNA(Ala), cytoplasmic + 14 tRNA(Asn), cytoplasmic + 17 tRNA(Gln), cytoplasmic + 49 tRNA(Gly), cytoplasmic + 48 tRNA(Lys), cytoplasmic + 28 tRNA(Phe), cytoplasmic + 26 tRNA(Pro), cytoplasmic + 46 tRNA(Ser), cytoplasmic + 30 tRNA(Thr), cytoplasmic + 29 tRNA(Asp), cytoplasmic + KLMA 30426 peptide + 17 s_1583 + 32 s_1591  (cytoplasm)

15145. r_KLMA_30430_peptide_translation
   681 ATP + 1362 H2O + 681 GTP + 26 Val-tRNA(Val) + 16 Ile-tRNA(Ile) + 36 Leu-tRNA(Leu) + 8 Trp-tRNA(Trp) + 8 Met-tRNA(Met) + 5 Cys-tRNA(Cys) + 15 His-tRNA(His) + 17 Tyr-tRNA(Tyr) + 15 Ala-tRNA(Ala) + 9 Asn-tRNA(Asn) + 14 Gln-tRNA(Gln) + 13 Gly-tRNA(Gly) + 25 Lys-tRNA(Lys) + 26 Phe-tRNA(Phe) + 13 Pro-tRNA(Pro) + 19 Ser-tRNA(Ser) + 22 Thr-tRNA(Thr) + 17 Asp-tRNA(Asp) + 16 s_0428 + 20 s_0748 -> 1362 H+ + 681 ADP + 1362 phosphate + 681 GDP + 26 tRNA(Val), cytoplasmic + 16 tRNA(Ile), cytoplasmic + 36 tRNA(Leu), cytoplasmic + 8 tRNA(Trp), cytoplasmic + 8 tRNA(Met), cytoplasmic + 5 tRNA(Cys), cytoplasmic + 15 tRNA(His), cytoplasmic + 17 tRNA(Tyr), cytoplasmic + 15 tRNA(Ala), cytoplasmic + 9 tRNA(Asn), cytoplasmic + 14 tRNA(Gln), cytoplasmic + 13 tRNA(Gly), cytoplasmic + 25 tRNA(Lys), cytoplasmic + 26 tRNA(Phe), cytoplasmic + 13 tRNA(Pro), cytoplasmic + 19 tRNA(Ser), cytoplasmic + 22 tRNA(Thr), cytoplasmic + 17 tRNA(Asp), cytoplasmic + KLMA 30430 peptide + 16 s_1583 + 20 s_1591  (cytoplasm)

15146. r_KLMA_30435_peptide_translation
   853 ATP + 1706 H2O + 853 GTP + 34 Val-tRNA(Val) + 33 Ile-tRNA(Ile) + 47 Leu-tRNA(Leu) + 3 Trp-tRNA(Trp) + 9 Met-tRNA(Met) + 4 Cys-tRNA(Cys) + 10 His-tRNA(His) + 9 Tyr-tRNA(Tyr) + 30 Ala-tRNA(Ala) + 19 Asn-tRNA(Asn) + 15 Gln-tRNA(Gln) + 33 Gly-tRNA(Gly) + 27 Lys-tRNA(Lys) + 8 Phe-tRNA(Phe) + 15 Pro-tRNA(Pro) + 35 Ser-tRNA(Ser) + 22 Thr-tRNA(Thr) + 32 Asp-tRNA(Asp) + 18 s_0428 + 23 s_0748 -> 1706 H+ + 853 ADP + 1706 phosphate + 853 GDP + 34 tRNA(Val), cytoplasmic + 33 tRNA(Ile), cytoplasmic + 47 tRNA(Leu), cytoplasmic + 3 tRNA(Trp), cytoplasmic + 9 tRNA(Met), cytoplasmic + 4 tRNA(Cys), cytoplasmic + 10 tRNA(His), cytoplasmic + 9 tRNA(Tyr), cytoplasmic + 30 tRNA(Ala), cytoplasmic + 19 tRNA(Asn), cytoplasmic + 15 tRNA(Gln), cytoplasmic + 33 tRNA(Gly), cytoplasmic + 27 tRNA(Lys), cytoplasmic + 8 tRNA(Phe), cytoplasmic + 15 tRNA(Pro), cytoplasmic + 35 tRNA(Ser), cytoplasmic + 22 tRNA(Thr), cytoplasmic + 32 tRNA(Asp), cytoplasmic + KLMA 30435 peptide + 18 s_1583 + 23 s_1591  (cytoplasm)

15147. r_KLMA_30449_peptide_translation
   601 ATP + 1202 H2O + 601 GTP + 19 Val-tRNA(Val) + 14 Ile-tRNA(Ile) + 32 Leu-tRNA(Leu) + 4 Trp-tRNA(Trp) + 7 Met-tRNA(Met) + 2 Cys-tRNA(Cys) + 4 His-tRNA(His) + 10 Tyr-tRNA(Tyr) + 13 Ala-tRNA(Ala) + 14 Asn-tRNA(Asn) + 9 Gln-tRNA(Gln) + 19 Gly-tRNA(Gly) + 23 Lys-tRNA(Lys) + 13 Phe-tRNA(Phe) + 18 Pro-tRNA(Pro) + 24 Ser-tRNA(Ser) + 21 Thr-tRNA(Thr) + 22 Asp-tRNA(Asp) + 12 s_0428 + 20 s_0748 -> 1202 H+ + 601 ADP + 1202 phosphate + 601 GDP + 19 tRNA(Val), cytoplasmic + 14 tRNA(Ile), cytoplasmic + 32 tRNA(Leu), cytoplasmic + 4 tRNA(Trp), cytoplasmic + 7 tRNA(Met), cytoplasmic + 2 tRNA(Cys), cytoplasmic + 4 tRNA(His), cytoplasmic + 10 tRNA(Tyr), cytoplasmic + 13 tRNA(Ala), cytoplasmic + 14 tRNA(Asn), cytoplasmic + 9 tRNA(Gln), cytoplasmic + 19 tRNA(Gly), cytoplasmic + 23 tRNA(Lys), cytoplasmic + 13 tRNA(Phe), cytoplasmic + 18 tRNA(Pro), cytoplasmic + 24 tRNA(Ser), cytoplasmic + 21 tRNA(Thr), cytoplasmic + 22 tRNA(Asp), cytoplasmic + KLMA 30449 peptide + 12 s_1583 + 20 s_1591  (cytoplasm)

15148. r_KLMA_30450_peptide_translation
   749 ATP + 1498 H2O + 749 GTP + 24 Val-tRNA(Val) + 25 Ile-tRNA(Ile) + 32 Leu-tRNA(Leu) + 9 Trp-tRNA(Trp) + 11 Met-tRNA(Met) + 14 Cys-tRNA(Cys) + 10 His-tRNA(His) + 17 Tyr-tRNA(Tyr) + 19 Ala-tRNA(Ala) + 18 Asn-tRNA(Asn) + 15 Gln-tRNA(Gln) + 11 Gly-tRNA(Gly) + 31 Lys-tRNA(Lys) + 18 Phe-tRNA(Phe) + 7 Pro-tRNA(Pro) + 29 Ser-tRNA(Ser) + 10 Thr-tRNA(Thr) + 17 Asp-tRNA(Asp) + 19 s_0428 + 38 s_0748 -> 1498 H+ + 749 ADP + 1498 phosphate + 749 GDP + 24 tRNA(Val), cytoplasmic + 25 tRNA(Ile), cytoplasmic + 32 tRNA(Leu), cytoplasmic + 9 tRNA(Trp), cytoplasmic + 11 tRNA(Met), cytoplasmic + 14 tRNA(Cys), cytoplasmic + 10 tRNA(His), cytoplasmic + 17 tRNA(Tyr), cytoplasmic + 19 tRNA(Ala), cytoplasmic + 18 tRNA(Asn), cytoplasmic + 15 tRNA(Gln), cytoplasmic + 11 tRNA(Gly), cytoplasmic + 31 tRNA(Lys), cytoplasmic + 18 tRNA(Phe), cytoplasmic + 7 tRNA(Pro), cytoplasmic + 29 tRNA(Ser), cytoplasmic + 10 tRNA(Thr), cytoplasmic + 17 tRNA(Asp), cytoplasmic + KLMA 30450 peptide + 19 s_1583 + 38 s_1591  (cytoplasm)

15149. r_KLMA_30456_peptide_translation
   1349 ATP + 2698 H2O + 1349 GTP + 53 Val-tRNA(Val) + 40 Ile-tRNA(Ile) + 60 Leu-tRNA(Leu) + 8 Trp-tRNA(Trp) + 8 Met-tRNA(Met) + 4 Cys-tRNA(Cys) + 17 His-tRNA(His) + 26 Tyr-tRNA(Tyr) + 37 Ala-tRNA(Ala) + 16 Asn-tRNA(Asn) + 23 Gln-tRNA(Gln) + 19 Gly-tRNA(Gly) + 59 Lys-tRNA(Lys) + 29 Phe-tRNA(Phe) + 40 Pro-tRNA(Pro) + 62 Ser-tRNA(Ser) + 38 Thr-tRNA(Thr) + 57 Asp-tRNA(Asp) + 21 s_0428 + 57 s_0748 -> 2698 H+ + 1349 ADP + 2698 phosphate + 1349 GDP + 53 tRNA(Val), cytoplasmic + 40 tRNA(Ile), cytoplasmic + 60 tRNA(Leu), cytoplasmic + 8 tRNA(Trp), cytoplasmic + 8 tRNA(Met), cytoplasmic + 4 tRNA(Cys), cytoplasmic + 17 tRNA(His), cytoplasmic + 26 tRNA(Tyr), cytoplasmic + 37 tRNA(Ala), cytoplasmic + 16 tRNA(Asn), cytoplasmic + 23 tRNA(Gln), cytoplasmic + 19 tRNA(Gly), cytoplasmic + 59 tRNA(Lys), cytoplasmic + 29 tRNA(Phe), cytoplasmic + 40 tRNA(Pro), cytoplasmic + 62 tRNA(Ser), cytoplasmic + 38 tRNA(Thr), cytoplasmic + 57 tRNA(Asp), cytoplasmic + KLMA 30456 peptide + 21 s_1583 + 57 s_1591  (cytoplasm)